Mergem of Model Exported from COBRA Toolbox translated to bigg (mergem v1.1.0) (felipeg210303/GEMcompare): Reactions with no subsystem (part 3 of 6)
Organism: an organism or community that the file does not name
1281 reactions and 3 genes.

- AMP + ITP <-> ADP + IDP in the cytoplasm. Adentylate kinase (ITP), no gene assigned.
- Reduced ferredoxin + NADP+ -> Oxidized ferredoxin + H+ + NADPH in the cytoplasm. FRDO, no gene assigned.
- 3-Oxohexanoyl-CoA + CoA -> Acetyl-CoA + Butanoyl-CoA in the cytoplasm. 3-ketoacyl-CoA thiolase, no gene assigned.
- 3-Oxohexadecanoyl-CoA + CoA -> Acetyl-CoA + Tetradecanoyl-CoA (n-C14:0CoA) in the cytoplasm. 3-ketoacyl-CoA thiolase, no gene assigned.
- Glycerol 3-phosphate + Tetradecanoyl-CoA (n-C14:0CoA) -> 1-tetradecanoyl-sn-glycerol 3-phosphate + CoA in the cytoplasm. Phosphate:acyl-ACP acyltransferase PlsX;Acyl-phosphate:glycerol-3-phosphate O-acyltransferase PlsY(BSU18070) (EC 2.3.1.15), no gene assigned.
- NAD+ + Tetradecanoyl-CoA (n-C14:0CoA) <-> H+ + NADH + Trans-Tetradec-2-enoyl-CoA in the cytoplasm. Acyl-CoA dehydrogenase (tetradecanoyl-CoA), no gene assigned.
- 3-Oxodecanoyl-CoA + CoA -> Acetyl-CoA + Octanoyl-CoA (n-C8:0CoA) in the cytoplasm. 3-ketoacyl-CoA thiolase, no gene assigned.
- CO2 + Hexacosanoyl CoA n C260CoA -> Carboxy hexacosanoyl-CoA + H2O in the cytoplasm. ACCC, no gene assigned.
- 4-methyl-trans-hex-2-enoyl-ACP + H+ + NADH -> 4-methyl-hexanoyl-ACP + NAD+ in the cytoplasm. Enoyl-[acyl-carrier-protein] reductase [NADh] (EC 1.3.1.9);Enoyl-[acyl-carrier-protein] reductase [FMN] (EC 1.3.1.9) homolog(BSU... <Preview truncated at 128 characters> (EC 1.3.1.0), no gene assigned.
- 4-methyl-hexanoyl-ACP + H+ + Malonyl-[acyl-carrier protein] -> 6-methyl-3-oxo-octanoyl-ACP + Acyl carrier protein + CO2 in the cytoplasm. 4-methyl-hexanoyl-ACP malonyl-acyl-carrier-protein C-acyltransferase decarboxylating, no gene assigned.
- 6-methyl-3-oxo-octanoyl-ACP + H+ + NADPH <-> 6-methyl-3-hydroxy-octanoyl-ACP + NADP+ in the cytoplasm. 6-methyl-3-oxo-octanoyl-ACP NADP oxidoreductase, no gene assigned.
- 6-methyl-3-hydroxy-octanoyl-ACP <-> 6-methyl-trans-oct-2-enoyl-ACP + H2O in the cytoplasm. 6-methyl-3-hydroxy-octanoyl-ACP hydro-lyase, no gene assigned.
- 6-methyl-trans-oct-2-enoyl-ACP + H+ + NADH -> 6-methyl-octanoyl-ACP + NAD+ in the cytoplasm. Enoyl-[acyl-carrier-protein] reductase [NADh] (EC 1.3.1.9);Enoyl-[acyl-carrier-protein] reductase [FMN] (EC 1.3.1.9) homolog(BSU... <Preview truncated at 128 characters> (EC 1.3.1.0), no gene assigned.
- 6-methyl-octanoyl-ACP + H+ + Malonyl-[acyl-carrier protein] -> 8-methyl-3-oxo-decanoyl-ACP + Acyl carrier protein + CO2 in the cytoplasm. 6-methyl-octanoyl-ACP malonyl-acyl-carrier-protein C-acyltransferase decarboxylating, no gene assigned.
- 6-methyl-trans-oct-2-enoyl-ACP + H+ + NADPH -> 6-methyl-octanoyl-ACP + NADP+ in the cytoplasm. 6-methyl-trans-oct-2-enoyl-ACP NAD oxidoreductase A-specific, no gene assigned.
- 8-methyl-trans-dec-2-enoyl-ACP + H+ + NADH -> 8-methyl-decanoyl-ACP + NAD+ in the cytoplasm. Enoyl-[acyl-carrier-protein] reductase [NADh] (EC 1.3.1.9);Enoyl-[acyl-carrier-protein] reductase [FMN] (EC 1.3.1.9) homolog(BSU... <Preview truncated at 128 characters> (EC 1.3.1.0), no gene assigned.
- 8-methyl-decanoyl-ACP + H+ + Malonyl-[acyl-carrier protein] -> 10-methyl-3-oxo-dodecanoyl-ACP + Acyl carrier protein + CO2 in the cytoplasm. 3-oxoacyl-[acyl-carrier-protein] synthase III (EC 2.3.1.41);3-oxoacyl-[acyl-carrier-protein] synthase, KASIII (EC 2.3.1.41)(BSU1... <Preview truncated at 128 characters> (EC 2.3.1.0), no gene assigned.
- 10-methyl-3-oxo-dodecanoyl-ACP + H+ + NADPH <-> 10-methyl-3-hydroxy-dodecanoyl-ACP + NADP+ in the cytoplasm. 3-oxoacyl-[acyl-carrier protein] reductase (EC 1.1.1.100);3-oxoacyl-[acyl-carrier protein] reductase(BSU16870);3-oxoacyl-[acyl-c... <Preview truncated at 128 characters> (EC 1.1.1.0), no gene assigned.
- 10-methyl-3-hydroxy-dodecanoyl-ACP <-> 10-methyl-trans-dodec-2-enoyl-ACP + H2O in the cytoplasm. 10-methyl-3-hydroxy-dodecanoyl-ACP hydro-lyase, no gene assigned.
- 10-methyl-trans-dodec-2-enoyl-ACP + H+ + NADH -> 10-methyl-dodecanoyl-ACP + NAD+ in the cytoplasm. Enoyl-[acyl-carrier-protein] reductase [NADh] (EC 1.3.1.9);Enoyl-[acyl-carrier-protein] reductase [FMN] (EC 1.3.1.9) homolog(BSU... <Preview truncated at 128 characters> (EC 1.3.1.0), no gene assigned.
- 10-methyl-trans-dodec-2-enoyl-ACP + H+ + NADPH -> 10-methyl-dodecanoyl-ACP + NADP+ in the cytoplasm. 10-methyl-trans-dodec-2-enoyl-ACP NAD oxidoreductase A-specific, no gene assigned.
- 5-methyl-trans-hex-2-enoyl-ACP + H+ + NADH -> 5-methyl-trans-hex-2-enoyl-ACP + NAD+ in the cytoplasm. Enoyl-[acyl-carrier-protein] reductase [NADh] (EC 1.3.1.9);Enoyl-[acyl-carrier-protein] reductase [FMN] (EC 1.3.1.9) homolog(BSU... <Preview truncated at 128 characters> (EC 1.3.1.0), no gene assigned.
- 5-methyl-trans-hex-2-enoyl-ACP + H+ + Malonyl-[acyl-carrier protein] -> 7-methyl-3-oxo-octanoyl-ACP + Acyl carrier protein + CO2 in the cytoplasm. 3-oxoacyl-[acyl-carrier-protein] synthase III (EC 2.3.1.41);3-oxoacyl-[acyl-carrier-protein] synthase, KASIII (EC 2.3.1.41)(BSU1... <Preview truncated at 128 characters> (EC 2.3.1.0), no gene assigned.
- 7-methyl-3-oxo-octanoyl-ACP + H+ + NADPH <-> 7-methyl-3-hydroxy-octanoyl-ACP + NADP+ in the cytoplasm. 7-methyl-3-oxo-octanoyl-ACP NADP oxidoreductase, no gene assigned.
- 7-methyl-3-hydroxy-octanoyl-ACP <-> 7-methyl-trans-oct-2-enoyl-ACP + H2O in the cytoplasm. 7-methyl-3-hydroxy-octanoyl-ACP hydro-lyase, no gene assigned.
- 7-methyl-trans-oct-2-enoyl-ACP + H+ + NADH -> 7-methyl-octanoyl-ACP + NAD+ in the cytoplasm. Enoyl-[acyl-carrier-protein] reductase [NADh] (EC 1.3.1.9);Enoyl-[acyl-carrier-protein] reductase [FMN] (EC 1.3.1.9) homolog(BSU... <Preview truncated at 128 characters> (EC 1.3.1.0), no gene assigned.
- 7-methyl-octanoyl-ACP + H+ + Malonyl-[acyl-carrier protein] -> 9-methyl-3-oxo-decanoyl-ACP + Acyl carrier protein + CO2 in the cytoplasm. 7-methyl-octanoyl-ACP malonyl-acyl-carrier-protein C-acyltransferase decarboxylating, no gene assigned.
- 9-methyl-3-oxo-decanoyl-ACP + H+ + NADPH <-> 9-methyl-3-hydroxy-decanoyl-ACP + NADP+ in the cytoplasm. 9-methyl-3-oxo-decanoyl-ACP NADP oxidoreductase, no gene assigned.
- 9-methyl-3-hydroxy-decanoyl-ACP <-> 9-methyl-trans-dec-2-enoyl-ACP + H2O in the cytoplasm. 9-methyl-3-hydroxy-decanoyl-ACP hydro-lyase, no gene assigned.
- 9-methyl-trans-dec-2-enoyl-ACP + H+ + NADH -> 9-methyl-decanoyl-ACP + NAD+ in the cytoplasm. Enoyl-[acyl-carrier-protein] reductase [NADh] (EC 1.3.1.9);Enoyl-[acyl-carrier-protein] reductase [FMN] (EC 1.3.1.9) homolog(BSU... <Preview truncated at 128 characters> (EC 1.3.1.0), no gene assigned.
- 9-methyl-decanoyl-ACP + H+ + Malonyl-[acyl-carrier protein] -> 11-methyl-3-oxo-dodecanoyl-ACP + Acyl carrier protein + CO2 in the cytoplasm. 9-methyl-decanoyl-ACP malonyl-acyl-carrier-protein C-acyltransferase decarboxylating, no gene assigned.
- 9-methyl-trans-dec-2-enoyl-ACP + H+ + NADPH -> 9-methyl-decanoyl-ACP + NADP+ in the cytoplasm. 9-methyl-trans-dec-2-enoyl-ACP NAD oxidoreductase A-specific, no gene assigned.
- 7-methyl-trans-oct-2-enoyl-ACP + H+ + NADPH -> 7-methyl-octanoyl-ACP + NADP+ in the cytoplasm. 7-methyl-trans-oct-2-enoyl-ACP NAD oxidoreductase A-specific, no gene assigned.
- 5-methyl-trans-hex-2-enoyl-ACP + H+ + NADPH -> 5-methyl-hexanoyl-ACP + NADP+ in the cytoplasm. 5-methyl-trans-hex-2-enoyl-ACP NAD oxidoreductase A-specific, no gene assigned.
- 5-methyl-hexanoyl-ACP + H+ + Malonyl-[acyl-carrier protein] -> 7-methyl-3-oxo-octanoyl-ACP + Acyl carrier protein + CO2 in the cytoplasm. 5-methyl-hexanoyl-ACP malonyl-acyl-carrier-protein C-acyltransferase decarboxylating, no gene assigned.
- 5-methyl-3-hydroxy-hexanoyl-ACP <-> 5-methyl-trans-hex-2-enoyl-ACP + H2O in the cytoplasm. 5-methyl-3-hydroxy-hexanoyl-ACP hydro-lyase, no gene assigned.
- 13-methyl-trans-tetra-dec-2-enoyl-ACP + H+ + NADH -> 13-methyl-tetra-decanoyl-ACP + NAD+ in the cytoplasm. Enoyl-[acyl-carrier-protein] reductase [NADh] (EC 1.3.1.9);Enoyl-[acyl-carrier-protein] reductase [FMN] (EC 1.3.1.9) homolog(BSU... <Preview truncated at 128 characters> (EC 1.3.1.0), no gene assigned.
- 13-methyl-tetra-decanoyl-ACP + CoA -> Acyl carrier protein + Iso C150 CoA in the cytoplasm. Malonyl CoA-acyl carrier protein transacylase (EC 2.3.1.39) (EC 2.3.1.0), no gene assigned.
- Iso C150 CoA + Glycerol 3-phosphate -> 1-isopentadecanoyl-sn-glycerol 3-phosphate + CoA in the cytoplasm. Phosphate:acyl-ACP acyltransferase PlsX;Acyl-phosphate:glycerol-3-phosphate O-acyltransferase PlsY(BSU18070) (EC 2.3.1.15), no gene assigned.
- 1-isopentadecanoyl-sn-glycerol 3-phosphate + Iso C150 CoA -> 1,2-diisopentadecanoyl-sn-glycerol 3-phosphate + CoA in the cytoplasm. 1-acyl-sn-glycerol-3-phosphate acyltransferase (EC 2.3.1.51), no gene assigned.
- 13-methyl-tetra-decanoyl-ACP + H+ + Malonyl-[acyl-carrier protein] -> 15-methyl-3-oxo-hexa-decanoyl-ACP + Acyl carrier protein + CO2 in the cytoplasm. 13-methyl-tetra-decanoyl-ACP malonyl-acyl-carrier-protein C-acyltransferase decarboxylating, no gene assigned.
- 15-methyl-3-oxo-hexa-decanoyl-ACP + H+ + NADPH <-> 15-methyl-3-hydroxy-hexa-decanoyl-ACP + NADP+ in the cytoplasm. 15-methyl-3-oxo-hexa-decanoyl-ACP NADP oxidoreductase, no gene assigned.
- 15-methyl-3-hydroxy-hexa-decanoyl-ACP -> 15-methyl-trans-hexa-dec-2-enoyl-ACP + H2O in the cytoplasm. 15-methyl-3-hydroxy-hexa-decanoyl-ACP hydro-lyase, no gene assigned.
- 15-methyl-trans-hexa-dec-2-enoyl-ACP + H+ + NADH -> 15-methyl-hexa-decanoyl-ACP + NAD+ in the cytoplasm. Enoyl-[acyl-carrier-protein] reductase [NADh] (EC 1.3.1.9);Enoyl-[acyl-carrier-protein] reductase [FMN] (EC 1.3.1.9) homolog(BSU... <Preview truncated at 128 characters> (EC 1.3.1.0), no gene assigned.
- 15-methyl-hexa-decanoyl-ACP + CoA -> Acyl carrier protein + fa11coa|Iso-C17:0 CoA Isoheptadecanoyl-CoA in the cytoplasm. Malonyl CoA-acyl carrier protein transacylase (EC 2.3.1.39) (EC 2.3.1.0), no gene assigned.
- 10-methyl-trans-undec-2-enoyl-ACP + H+ + NADH -> 10-methyl-undecanoyl-ACP + NAD+ in the cytoplasm. Enoyl-[acyl-carrier-protein] reductase [NADh] (EC 1.3.1.9);Enoyl-[acyl-carrier-protein] reductase [FMN] (EC 1.3.1.9) homolog(BSU... <Preview truncated at 128 characters> (EC 1.3.1.0), no gene assigned.
- 10-methyl-undecanoyl-ACP + H+ + Malonyl-[acyl-carrier protein] -> 12-methyl-3-oxo-tridecanoyl-ACP + Acyl carrier protein + CO2 in the cytoplasm. 10-methyl-undecanoyl-ACP malonyl-acyl-carrier-protein C-acyltransferase decarboxylating, no gene assigned.
- 14-methyl-trans-pentadec-2-enoyl-ACP + H+ + NADH -> 14-methyl-pentadecanoyl-ACP + NAD+ in the cytoplasm. Enoyl-[acyl-carrier-protein] reductase [NADh] (EC 1.3.1.9);Enoyl-[acyl-carrier-protein] reductase [FMN] (EC 1.3.1.9) homolog(BSU... <Preview truncated at 128 characters> (EC 1.3.1.0), no gene assigned.
- 14-methyl-pentadecanoyl-ACP + CoA -> Acyl carrier protein + Iso C160 CoA in the cytoplasm. Malonyl CoA-acyl carrier protein transacylase (EC 2.3.1.39) (EC 2.3.1.0), no gene assigned.
- Iso C160 CoA + Glycerol 3-phosphate -> 1-hexadecanoyl-sn-glycerol 3-phosphate + CoA in the cytoplasm. Phosphate:acyl-ACP acyltransferase PlsX;Acyl-phosphate:glycerol-3-phosphate O-acyltransferase PlsY(BSU18070) (EC 2.3.1.15), no gene assigned.
- 1-hexadecanoyl-sn-glycerol 3-phosphate + Iso C160 CoA -> 1,2-diisohexadecanoyl-sn-glycerol 3-phosphate + CoA in the cytoplasm. 1-acyl-sn-glycerol-3-phosphate acyltransferase (EC 2.3.1.51), no gene assigned.
- H+ + NADH + Trans-Octodec-2-enoyl-ACP -> NAD+ + Octodecanoyl-ACP in the cytoplasm. Enoyl-[acyl-carrier-protein] reductase [NADh] (EC 1.3.1.9);Enoyl-[acyl-carrier-protein] reductase [FMN] (EC 1.3.1.9) homolog(BSU... <Preview truncated at 128 characters> (EC 1.3.1.0), no gene assigned.
- CoA + Octodecanoyl-ACP -> Acyl carrier protein + Stearoyl-CoA (n-C18:0CoA) in the cytoplasm. Malonyl CoA-acyl carrier protein transacylase (EC 2.3.1.39), no gene assigned.
- D-Tagatose 1,6-biphosphate -> Dihydroxyacetone phosphate + Glyceraldehyde 3-phosphate in the cytoplasm. Tagatose-bisphosphate aldolase, no gene assigned.
- R-3-hydroxypalmitoyl-[acyl-carrier protein] -> H2O + Trans-Hexadec-2-enoyl-[acyl-carrier protein] in the cytoplasm. 3-hydroxyacyl-[acyl-carrier-protein] dehydratase (n-C16:0), no gene assigned.
- H+ + NADH + Trans-Hexadec-2-enoyl-[acyl-carrier protein] -> Hexadecanoyl-acp + NAD+ in the cytoplasm. Enoyl-[acyl-carrier-protein] reductase [NADh] (EC 1.3.1.9);Enoyl-[acyl-carrier-protein] reductase [FMN] (EC 1.3.1.9) homolog(BSU... <Preview truncated at 128 characters>, no gene assigned.
- H+ + Hexadecanoyl-acp + Malonyl-[acyl-carrier protein] -> 3-Oxooctodecanoyl-ACP + Acyl carrier protein + CO2 in the cytoplasm. 3-Oxooctodecanoyl-ACP malonyl-acyl-carrier-protein C-acyltransferase decarboxylating, no gene assigned.
- 3-Oxooctodecanoyl-ACP + H+ + NADPH <-> 3-Hydroxyoctodecanoyl-ACP + NADP+ in the cytoplasm. 3-Hydroxyoctodecanoyl-ACP NADP oxidoreductase, no gene assigned.
- H+ + NADH + Trans-Hexadec-2-enoyl-[acyl-carrier protein] -> NAD+ + Palmitoyl-ACP (n-C16:0ACP) in the cytoplasm. Enoyl-[acyl-carrier-protein] reductase (NADH) (n-C16:0), no gene assigned.
- H+ + Malonyl-[acyl-carrier protein] + Palmitoyl-ACP (n-C16:0ACP) -> 3-Oxooctadecanoyl-[acyl-carrier protein] + Acyl carrier protein + CO2 in the cytoplasm. 3-oxoacyl-[acyl-carrier-protein] synthase (n-C18:0), no gene assigned.
- 3-Oxooctadecanoyl-[acyl-carrier protein] + H+ + NADPH <-> (R)-3-Hydroxyoctadecanoyl-[acyl-carrier protein] + NADP+ in the cytoplasm. 3-oxoacyl-[acyl-carrier-protein] reductase (n-C18:0), no gene assigned.
- H+ + NADPH + Trans-Hexadec-2-enoyl-[acyl-carrier protein] -> Hexadecanoyl-acp + NADP+ in the cytoplasm. Enoyl-[acyl-carrier-protein] reductase [NADPh] (EC 1.3.1.10), no gene assigned.
- (R)-3-hydroxy-cis-palm-9-eoyl-[acyl-carrier protein] -> H2O + Trans-3-cis-9-palmitoleoyl-[acyl-carrier protein] in the cytoplasm. 3-hydroxyacyl-[acyl-carrier-protein] dehydratase (n-C16:1), no gene assigned.
- H+ + NADPH + Trans-3-cis-9-palmitoleoyl-[acyl-carrier protein] -> Cis-hexadec-9-enoyl-[acyl-carrier protein] (n-C16:1) + NADP+ in the cytoplasm. Enoyl-[acyl-carrier-protein] reductase (NADPH) (n-C16:1), no gene assigned.
- D-Galactose 6-phosphate <-> D-Tagatose 6-phosphate in the cytoplasm. Galactose-6-phosphate isomerase, no gene assigned.
- H+ + Menaquinone 8 + NADH -> Menaquinol 8 + NAD+ in the cytoplasm. NADH dehydrogenase (menaquinone-8 & 0 protons), no gene assigned.
- H2O + Three disacharide linked murein units (pentapeptide crosslinked tetrapeptide (A2pm->D-ala) tetrapeptide corsslinked tetrapeptide... <Preview truncated at 128 characters> -> D-Alanine + Three disacharide linked murein units (tetrapeptide crosslinked tetrapeptide (A2pm->D-ala) & tetrapeptide corsslinked tetrapepti... <Preview truncated at 128 characters> in the cytoplasm. Murein D,D-carboxypeptidase (murein5px4px4p), no gene assigned.
- H2O + Two linked disacharide pentapeptide murein units (uncrosslinked, middle of chain) -> D-Alanine + Two linked disacharide pentapeptide and tetrapeptide murein units (uncrosslinked, middle of chain) in the cytoplasm. Murein D,D-carboxypeptidase (murein5p5p), no gene assigned.
- H2O + Two linked disacharide pentapeptide and tripeptide murein units (uncrosslinked, middle of chain) -> D-Alanine + Two linked disacharide tetrapeptide and tripeptide murein units (uncrosslinked, middle of chain) in the cytoplasm. Murein D,D-carboxypeptidase (murein5p3p), no gene assigned.
- UDP-N-acetyl-D-glucosamine + Undecaprenyl phosphate -> UMP + Undecaprenyl diphospho N-acetyl-glucosamine in the cytoplasm. UDP-N-acetylglucosamine:undecaprenylphosphate N-acetylglucosamine -1-phosphate transferase, no gene assigned.
- 4 H+ + 3 NADPH + Nitrite -> H2O + 3 NADP+ + Ammonium hydroxide in the cytoplasm. Nitrite reductase (NADPH), no gene assigned.
- H+ + Hydroxypyruvate + NADH -> (R)-Glycerate + NAD+ in the cytoplasm. Hydroxypyruvate reductase (NADH), no gene assigned.
- ATP + (R)-Glycerate -> D-Glycerate 2-phosphate + ADP + H+ in the cytoplasm. Glycerate kinase, no gene assigned.
- D-Glycerate 2-phosphate <-> 3-Phospho-D-glycerate in the cytoplasm. Phosphoglycerate mutase, no gene assigned.
- (R)-Glycerate + NAD+ <-> 2 Hydroxy 3 oxopropanoate + H+ + NADH in the cytoplasm. 2 hydroxy 3 oxopropionate reductase  NAD, no gene assigned.
- H+ + Hydroxypyruvate + NADPH -> (R)-Glycerate + NADP+ in the cytoplasm. Hydroxypyruvate reductase (NADPH), no gene assigned.
- CO2 + H2O <-> H+ + Bicarbonate in the cytoplasm. HCO3 equilibration reaction, no gene assigned.
- ATP + Bicarbonate -> ADP + Carboxyphosphate in the cytoplasm. ATP:hCO3-phosphotransferase, no gene assigned.
- 5-amino-1-(5-phospho-D-ribosyl)imidazole + ATP + Bicarbonate -> 5-amino-1-(5-phospho-D-ribosyl)imidazole-4-carboxylate + ADP + H+ + Phosphate in the cytoplasm. NCAIR synthetase and NCAIR mutase, no gene assigned.
- 5-amino-1-(5-phospho-D-ribosyl)imidazole-4-carboxylate + L-Aspartate + ATP -> (S)-2-[5-Amino-1-(5-phospho-D-ribosyl)imidazole-4-carboxamido]succinate + ADP + H+ + Phosphate in the cytoplasm. Phosphoribosylaminoimidazolesuccinocarboxamide synthase, no gene assigned.
- 6-Phospho-D-gluconate -> 2-Dehydro-3-deoxy-D-gluconate 6-phosphate + H2O in the cytoplasm. 6-phosphogluconate dehydratase, no gene assigned.
- 16-methyl-3-oxo-pentadecanoyl-ACP + H+ + NADPH -> 16-methyl-3-hydroxy-pentadecanoyl-ACP + NADP+ in the cytoplasm. 16-methyl-3-oxo-pentadecanoyl-ACP NADP oxidoreductase, no gene assigned.
- 16-methyl-3-hydroxy-pentadecanoyl-ACP -> 16-methyl-trans-pentadec-2-enoyl-ACP NAD oxidoreductase A-specific + H2O in the cytoplasm. 16-methyl-3-hydroxy-pentadecanoyl-ACP hydro-lyase, no gene assigned.
- 16-methyl-trans-pentadec-2-enoyl-ACP NAD oxidoreductase A-specific + H+ + NADPH -> 16-methyl-pentadecanoyl-ACP + NADP+ in the cytoplasm. 14-methyl-trans-pentadec-2-enoyl-ACP NAD oxidoreductase A-specifi, no gene assigned.
- 3-Oxo-veganoyl-ACP + H+ + NADPH -> 3-Hydroxyveganoyl-ACP + NADP+ in the cytoplasm. 3-Hydroxydodecanoyl-ACP NADP oxidoreductase, no gene assigned.
- Acetoacetyl acyl carrier protein + H+ + NADPH -> 3R 3 Hydroxybutanoyl acyl carrier protein + NADP+ in the cytoplasm. 3R 3 Hydroxybutanoyl acyl carrier proteinNADP oxidoreductase, no gene assigned.
- 3R 3 Hydroxybutanoyl acyl carrier protein -> But 2 enoyl acyl carrier protein + H2O in the cytoplasm. 3R 3 Hydroxybutanoyl acyl carrier protein hydro lyase, no gene assigned.
- 3 Oxododecanoyl acyl carrier protein + H+ + NADPH -> 3 Hydroxydodecanoyl acyl carrier protein + NADP+ in the cytoplasm. 3R 3 Hydroxydodecanoyl acyl carrier proteinNADP oxidoreductase, no gene assigned.
- 3 Hydroxydodecanoyl acyl carrier protein -> Trans Dodec 2 enoyl acyl carrier protein + H2O in the cytoplasm. 3R 3 Hydroxybutanoyl acyl carrier protein hydro lyase, no gene assigned.
- 3 Oxodecanoyl acyl carrier protein + H+ + NADPH -> 3R 3 Hydroxydecanoyl acyl carrier protein + NADP+ in the cytoplasm. 3R 3 Hydroxydecanoyl acyl carrier proteinNADP oxidoreductase, no gene assigned.
- 3R 3 Hydroxydecanoyl acyl carrier protein -> Trans Dec 2 enoyl acyl carrier protein + H2O in the cytoplasm. 3R 3 Hydroxybutanoyl acyl carrier protein hydro lyase, no gene assigned.
- 3 Oxohexadecanoyl acp + H+ + NADPH -> 3R 3 Hydroxypalmitoyl acyl carrier protein + NADP+ in the cytoplasm. 3R 3 Hydroxypalmitoyl acyl carrier proteinNADP oxidoreductase, no gene assigned.
- 3R 3 Hydroxypalmitoyl acyl carrier protein -> Trans Hexadec 2 enoyl acyl carrier protein + H2O in the cytoplasm. 3R 3 Hydroxypalmitoyl acyl carrier protein hydro lyase, no gene assigned.
- 3 Oxohexanoyl acyl carrier protein + H+ + NADPH -> 3 Hydroxyhexanoyl acp + NADP+ in the cytoplasm. 3R 3 Hydroxyhexanoyl acyl carrier proteinNADP oxidoreductase, no gene assigned.
- 3 Hydroxyhexanoyl acp -> Trans Hex 2 enoyl acp + H2O in the cytoplasm. 3R 3 Hydroxybutanoyl acyl carrier protein hydro lyase, no gene assigned.
- 3 Oxotetradecanoyl acyl carrier protein + H+ + NADPH -> 3R 3 Hydroxytetradecanoyl acyl carrier protein + NADP+ in the cytoplasm. 3R 3 Hydroxytetradecanoyl acyl carrier proteinNADP oxidoreductase, no gene assigned.
- 3R 3 Hydroxytetradecanoyl acyl carrier protein -> Trans Tetradec 2 enoyl acyl carrier protein + H2O in the cytoplasm. 3R 3 Hydroxypalmitoyl acyl carrier protein hydro lyase, no gene assigned.
- H2O + L-Prolinylglycine -> Glycine + L-Proline in the cytoplasm. Aminopeptidase (pro-gly), no gene assigned.
- ATP + L-Proline + TRNA(Pro) -> AMP + Diphosphate + L-Prolyl-tRNA(Pro) in the cytoplasm. Prolyl-tRNA synthetase, no gene assigned.
- 4 Guanidinobutanamide + H2O -> 4 Guanidinobutanoate + Ammonium in the cytoplasm. GUANIDINOBUTANAMIDE-NH3-RXN, no gene assigned.
- H2O + Indole 3 acetamide -> Indole 3 acetate + Ammonium in the cytoplasm. Amidase, no gene assigned.
- Acetamide + H2O -> Acetate + Ammonium in the cytoplasm. Amidase, no gene assigned.
- N-Acetyl-D-mannosamine + H2O + Phosphoenolpyruvate <-> N-Acetylneuraminate + Phosphate in the cytoplasm. N-Acetylneuraminate pyruvate-lyase, encoded by GAP.
- Geranylgeranyl diphosphate + Isopentenyl diphosphate -> All trans Pentaprenyl diphosphate + Diphosphate in the cytoplasm. Geranylgeranyltranstransferase, no gene assigned.
- 3-Carboxy-4-methyl-2-oxopentanoate + H+ -> 4-Methyl-2-oxopentanoate + CO2 in the cytoplasm. 2-Oxo-4-methyl-3-carboxypentanoate decarboxylation, encoded by GAP.
- H2O + 0.01 Phosphatidylglycerophosphate B subtilis -> 0.01 Phosphatidylglycerol B subtils + Phosphate in the cytoplasm. Phosphatidylglycerophosphate phosphohydrolase, encoded by GAP.
- 0.02 Phosphatidylglycerol B subtils -> 0.01 Cardiolipin B subtilis + Glycerol in the cytoplasm. Cardiolipin synthase, no gene assigned.
- 2 Phosphatidylglycerol (dihexadecanoyl, n-C16:0) <-> Glycerol + Palmitoylcardiolipin (B. subtilis) in the cytoplasm. Cardiolipin synthetase (EC 2.7.8.-), no gene assigned.
- 2 Phosphatidylglycerol (ditetradecanoyl, n-C14:0) <-> Glycerol + Myristoylcardiolipin (B. subtilis) in the cytoplasm. Cardiolipin synthetase (EC 2.7.8.-), no gene assigned.
- 2 Phosphatidylglycerol (dioctadecanoyl, n-C18:0) <-> Glycerol + Stearoylcardiolipin (B. subtilis) in the cytoplasm. Cardiolipin synthetase (EC 2.7.8.-), no gene assigned.
- 2 Diisoheptadecanoylphosphatidylglycerol <-> Glycerol + Isoheptadecanoylcardiolipin (B. subtilis) in the cytoplasm. Cardiolipin synthetase (EC 2.7.8.-), no gene assigned.
- 2 Dianteisoheptadecanoylphosphatidylglycerol <-> Anteisoheptadecanoylcardiolipin (B. subtilis) + Glycerol in the cytoplasm. Cardiolipin synthetase (EC 2.7.8.-), no gene assigned.
- 2 Diisopentadecanoylphosphatidylglycerol <-> Glycerol + Isopentadecanoylcardiolipin (B. subtilis) in the cytoplasm. Cardiolipin synthetase (EC 2.7.8.-), no gene assigned.
- 2 Dianteisopentadecanoylphosphatidylglycerol <-> Anteisopentadecanoylcardiolipin (B. subtilis) + Glycerol in the cytoplasm. Cardiolipin synthetase (EC 2.7.8.-), no gene assigned.
- 2 Diisohexadecanoylphosphatidylglycerol <-> Glycerol + Isohexadecanoylcardiolipin (B. subtilis) in the cytoplasm. Cardiolipin synthetase (EC 2.7.8.-), no gene assigned.
- L Glyceraldehyde + H+ + NADPH <-> Glycerol + NADP+ in the cytoplasm. Alcohol dehydrogenase  L glyceraldehyde to glycerol  NADP, no gene assigned.
- D-Glyceraldehyde + H+ + NADPH <-> Glycerol + NADP+ in the cytoplasm. Alcohol dehydrogenase  glycerol  NADP, no gene assigned.
- 2 Phosphatidylglycerol (ditetradecanoyl, n-C14:0) <-> Cardiolipin (tetratetradecanoyl, n-C14:0) + Glycerol in the cytoplasm. Cardiolipin synthase (n-C14:0), no gene assigned.
- 2 Phosphatidylglycerol (ditetradec-7-enoyl, n-C14:1) <-> Cardiolipin (tetratetradecanoyl, n-C14:1) + Glycerol in the cytoplasm. Cardiolipin synthase (n-C14:1), no gene assigned.
- 2 Phosphatidylglycerol (dihexadec-9-enoyl, n-C16:1) <-> Cardiolipin (tetrahexadec-9-enoyl, n-C16:1) + Glycerol in the cytoplasm. Cardiolipin synthase (n-C16:1), no gene assigned.
- 2 Phosphatidylglycerol (dioctadec-11-enoyl, n-C18:1) <-> Cardiolipin (tetraoctadec-11-enoyl, n-C18:1) + Glycerol in the cytoplasm. Cardiolipin synthase (n-C18:1), no gene assigned.
- 2 Phosphatidylglycerol (hexadecanoyl, methylstearoyl) <-> Cardiolipin (dihexadecanoyl, dimethylstearoyl) + Glycerol in the cytoplasm. CLPNS160190, no gene assigned.
- 0.02 Phospatidylglycerol Lactis specific <-> 0.01 Cardiolipin lactis specific + Glycerol in the cytoplasm. Cardiolipin Synthase lactis specific, no gene assigned.
- 0.04 Phosphatidylglycerol (Saureus) <-> 0.02 Cardiolipin (Saureus) + Glycerol in the cytoplasm. Cardiolipin Synthase (Saureus), no gene assigned.
- 5-Amino-6-(5-phosphoribitylamino)uracil + H2O -> 4-(1-D-Ribitylamino)-5-aminouracil + Phosphate in the cytoplasm. Pyrimidine phosphatase, encoded by GAP.
- 4-(1-D-Ribitylamino)-5-aminouracil + 3,4-dihydroxy-2-butanone 4-phosphate -> 6,7-Dimethyl-8-(1-D-ribityl)lumazine + 2 H2O + Phosphate in the cytoplasm. Riboflavin synthase, no gene assigned.
- L-Cysteate -> CO2 + Taurine in the cytoplasm. Sulfinoalanine decarboxylase, encoded by GAP.
- FAD + D-Sorbitol <-> FADH2 + L Sorbose in the cytoplasm. D sorbitol dehydrogenase, no gene assigned.
- H2O + Trimetaphosphate -> H+ + Inorganic triphosphate in the cytoplasm. Trimetaphosphate hydrolase, encoded by GAP.
- AMP + Inorganic triphosphate <-> ADP + Diphosphate in the cytoplasm. Adenylate kinase (Inorganic triphosphate), no gene assigned.
- 2,3-Cyclic AMP -> in the extracellular space. 2,3-Cyclic AMP exchange, encoded by EX.
- 2,3-Cyclic CMP -> in the extracellular space. 2,3-Cyclic CMP exchange, encoded by EX.
- 2,3-Cyclic GMP -> in the extracellular space. 2,3-Cyclic GMP exchange, encoded by EX.
- 2,3-Cyclic UMP -> in the extracellular space. 2,3-Cyclic UMP exchange, encoded by EX.
- Meso-2,6-Diaminoheptanedioate -> in the extracellular space. Meso-2,6-Diaminoheptanedioate exchange, encoded by EX.
- 2-Demethylmenaquinone 7 -> in the extracellular space. 2dmmq7|2-Demethylmenaquinone 7|2-demethyl menaquinone|2-Demethylmenaquinone exchange, encoded by EX.
- Ala-L-Thr-L -> in the extracellular space. Ala-L-Thr-L exchange, encoded by EX.
- Gly-Leu -> in the extracellular space. Gly-Leu exchange, encoded by EX.
- Glycine-glycine-glutamine tripeptide -> in the extracellular space. Glycine-glycine-glutamine tripeptide exchange, encoded by EX.
- Lysine-glutamine-glycine tripeptide -> in the extracellular space. Lysine-glutamine-glycine tripeptide exchange, encoded by EX.
- Proline-histidine-glutamine tripeptide -> in the extracellular space. Proline-histidine-glutamine tripeptide exchange, encoded by EX.
- Serine-glutamine-glycine tripeptide -> in the extracellular space. Serine-glutamine-glycine tripeptide exchange, encoded by EX.
- 2-Dehydro-3-deoxy-D-gluconate -> in the extracellular space. 2-Dehydro-3-deoxy-D-gluconate exchange, encoded by EX.
- 2 Hydroxymethyl phenol -> in the extracellular space. 2  Hydroxymethyl phenol exchange, encoded by EX.
- D-Glycerate 2-phosphate -> in the extracellular space. D Glycerate 2 phosphate exchange, encoded by EX.
- 2-Phosphoglycolate -> in the extracellular space. 2 Phosphoglycolate exchange, encoded by EX.
- 3 aminobutanoic acid -> in the extracellular space. 3 aminobutanoic acid exchange, encoded by EX.
- 3 AMP -> in the extracellular space. 3-AMP exchange, encoded by EX.
- 3 CMP -> in the extracellular space. 3-cmp exchange, encoded by EX.
- 3-Phospho-D-glycerate -> in the extracellular space. 3 Phospho D glycerate exchange, encoded by EX.
- 3 UMP -> in the extracellular space. 3-UMP exchange, encoded by EX.
- 4-Aminobutanoate -> in the extracellular space. 4-Aminobutanoate exchange, encoded by EX.
- 4-Aminobenzoate -> in the extracellular space. 4 Aminobenzoate exchange, encoded by EX.
- 4-Hydroxybenzoate -> in the extracellular space. EX 4hbz LPAREN e RPAREN, encoded by EX.
- 4 Hydroxyphenylacetic acid -> in the extracellular space. 4 hydroxy phenylacetic acid exhcnage, encoded by EX.
- 5-Dehydro-D-gluconate -> in the extracellular space. 5-Dehydro-D-gluconate exchange, encoded by EX.
- 5-Methylthio-D-ribose -> in the extracellular space. 5-Methylthio-D-ribose exchange, encoded by EX.
- 6-Phospho-D-gluconate -> in the extracellular space. 6 Phospho D gluconate exchange, encoded by EX.
- L-alanine-D-glutamate -> in the extracellular space. L-alanine-D-glutamate exchange, encoded by EX.
- L-alanine-L-glutamate -> in the extracellular space. L-alanine-L-glutamate exchange, encoded by EX.
- Alpha L Arabinan -> in the cytoplasm. Alpha L Arabinan exchange, encoded by EX.
- L-Cysteate -> in the extracellular space. L-Cysteate exchange, encoded by EX.
- L Arabinitol -> in the extracellular space. L Arabinitol exchange, encoded by EX.
- Acetate -> in the extracellular space. Acetate exchange, encoded by EX.
- Acetoacetate -> in the extracellular space. Acetoacetate exchange, encoded by EX.
- N-Acetyl-D-glucosamine 1-phosphate -> in the extracellular space. N-Acetyl-D-glucosamine 1-phosphate exchange, encoded by EX.
- N-Acetylneuraminate -> in the extracellular space. N-Acetylneuraminate exchange, encoded by EX.
- O-Acetyl-L-serine -> in the extracellular space. O-Acetyl-L-serine exchange, encoded by EX.
- R Acetoin -> in the extracellular space. EX actn R LPAREN e RPAREN, encoded by EX.
- Acetamide -> in the extracellular space. EX ad LPAREN e RPAREN, encoded by EX.
- Adenine -> in the extracellular space. Adenine exchange, encoded by EX.
- Beta-Alanine -> in the extracellular space. Beta-Alanine exchange, encoded by EX.
- Ala L asp L -> in the extracellular space. Ala L asp L exchange, encoded by EX.
- Ala L glu L -> in the extracellular space. Ala L glu L exchange, encoded by EX.
- D-Alanyl-D-alanine -> in the extracellular space. D-Alanyl-D-alanine exchange, encoded by EX.
- Allantoin -> in the extracellular space. Allantoin exchange, encoded by EX.
- AMP -> in the extracellular space. AMP exchange, encoded by EX.
- Mature Bacillus subtilis amylase -> in the cytoplasm. Mature Bacillus subtilis amylase exchange, encoded by EX.
- Antimonite -> in the extracellular space. Antimonite exchange, encoded by EX.
- D-Arabinose -> in the extracellular space. D Arabinose exchange, encoded by EX.
- L-Arabinose -> in the extracellular space. L-Arabinose exchange, encoded by EX.
- L Arginine phosphate -> in the extracellular space. L Arginine phosphate exchange, encoded by EX.
- ARSENOBETAINE -> in the extracellular space. ARSENOBETAINE exchange, encoded by EX.
- L-Asparagine -> in the extracellular space. L-Asparagine exchange, encoded by EX.
- Arsenite -> in the extracellular space. Arsenite exchange, encoded by EX.
- Arsenate -> in the extracellular space. Arsenate exchange, encoded by EX.
- ATP -> in the extracellular space. EX atp LPAREN e RPAREN, encoded by EX.
- Bile acid -> in the extracellular space. Bile acid exchange, encoded by EX.
- Butanesulfonate -> in the extracellular space. Butanesulfonate exchange, encoded by EX.
- Butanesulfonate -> in the extracellular space. Butanesulfonate exchange, encoded by EX.
- Calcium <-> in the extracellular space. Calcium exchange (EC 3.6.3.8), encoded by EX.
- Cob II alamin -> in the extracellular space. Cob II alamin exchange, encoded by EX.
- Cadmium -> in the extracellular space. Cadmium exchange, encoded by EX.
- Chitobiose -> in the extracellular space. Chitobiose exchange, encoded by EX.
- Chorismate -> in the extracellular space. Chorismate exchange, encoded by EX.
- Citrate -> in the extracellular space. Citrate exchange, encoded by EX.
- L-Citrulline -> in the extracellular space. L-Citrulline exchange, encoded by EX.
- CMP -> in the extracellular space. CMP exchange, encoded by EX.
- CO2 <-> in the extracellular space. CO2 exchange, encoded by EX.
- Carbon monoxide -> in the extracellular space. EX co LPAREN e RPAREN, encoded by EX.
- Co2+ -> in the extracellular space. Co2+ exchange, encoded by EX.
- D-Carnitine -> in the extracellular space. D-carnitine exchange, encoded by EX.
- Chromate -> in the extracellular space. Chromate exchange, encoded by EX.
- Cytosine -> in the extracellular space. Cytosine exchange, encoded by EX.
- Crotonobetaine -> in the extracellular space. Crotonobetaine exchange, encoded by EX.
- Copper -> in the extracellular space. Cu2+ exchange, encoded by EX.
- Cu+ -> in the extracellular space. Cu+ exchange, encoded by EX.
- L-Cysteine -> in the extracellular space. L-Cysteine exchange, encoded by EX.
- L-Cystathionine -> in the extracellular space. L Cystine exchange, encoded by EX.
- Cytidine -> in the extracellular space. Cytidine exchange, encoded by EX.
- dAMP -> in the extracellular space. DAMP exchange, encoded by EX.
- Decanoate (n-C10:0) -> in the extracellular space. Decanoate (n-C10:0) exchange, encoded by EX.
- Dextrin -> in the extracellular space. Dextrin exchange, encoded by EX.
- DGDP -> in the extracellular space. DGMP exchange, encoded by EX.